Pentose phosphate pathway in Staphylococcus aureus subsp. aureus N315
Subsystem of Staphylococcus aureus subsp. aureus N315 (matthiaskoenig/cy3sbml), a genome-scale metabolic model of Staphylococcus aureus subsp. aureus N315. It holds 7 reactions and 6 genes.
The model file names no subsystems; reactions are grouped by the subsystem or pathway that their identifiers have in BiGG, VMH, KEGG or MetaCyc, so a group may be only a fragment of its pathway.

1. glucose 6-phosphate dehydrogenase (G6PDH2r), EC 1.1.1.363, 1.1.1.49
   D-Glucose 6-phosphate + NADP+ <-> NADPH + H+ + 6-phospho-D-glucono-1,5-lactone  (cytosol)
   Genes: SA_RS07570

2. phosphogluconate dehydrogenase (GND), EC 1.1.1.351, 1.1.1.44
   NADP+ + 6-Phospho-D-gluconate -> CO2 + NADPH + D-Ribulose 5-phosphate  (cytosol)
   Genes: SA_RS07605

3. ribulose 5-phosphate 3-epimerase (RPE), EC 5.1.3.1
   D-Ribulose 5-phosphate <-> D-Xylulose 5-phosphate  (cytosol)
   Genes: SA_RS06040

4. transketolase (TKT1), EC 2.2.1.1
   alpha-D-Ribose 5-phosphate + D-Xylulose 5-phosphate <-> Sedoheptulose 7-phosphate + Glyceraldehyde 3-phosphate  (cytosol)
   Genes: SA_RS06690

5. transaldolase (TALA), EC 2.2.1.2
   Glyceraldehyde 3-phosphate + Sedoheptulose 7-phosphate <-> D-Erythrose 4-phosphate + D-Fructose 6-phosphate  (cytosol)
   Genes: SA_RS09005

6. transketolase (TKT2), EC 2.2.1.1
   D-Erythrose 4-phosphate + D-Xylulose 5-phosphate <-> D-Fructose 6-phosphate + Glyceraldehyde 3-phosphate  (cytosol)
   Genes: SA_RS06690

7. ribose-5-phosphate isomerase (RPI), EC 5.3.1.6
   alpha-D-Ribose 5-phosphate <-> D-Ribulose 5-phosphate  (cytosol)
   Genes: SA_RS12220